AGORA2 Escherichia coli 97 0003: Tryptophan metabolism
Organism: Escherichia coli 97 0003
18 reactions and 25 genes.

1. 5-Hydroxy-L-Tryptophan Decarboxy-Lyase, EC 4.1.1.28
   5-hydroxy-L-tryptophan + H+ -> CO2 + Serotonin  (cytosol)
   Genes: EC970003_RS01745 or WP_001005582.1
   MetaNetX MNXR95078

2. 5-Hydroxykynurenamine Decarboxy-Lyase, EC 4.1.1.28
   5-hydroxykynurenine + H+ -> 5-Hydroxykynurenamine + CO2  (cytosol)
   Genes: EC970003_RS01745 or WP_001005582.1
   MetaNetX MNXR279

3. Acetyl Coenzyme A C-Acetyltransferase, EC 2.3.1.9
   2 Acetyl-CoA <-> Acetoacetyl-CoA + CoA  (cytosol)
   Genes: (EC970003_RS02330 or EC970003_RS09670) or (WP_000656027.1 or EC970003_RS09670 or EC970003_RS07230 or EC970003_RS02330)
   Rhea 21039; KEGG R00238; MetaNetX MNXR95194

4. anthranilate synthase, EC 4.1.3.27
   chorismate + L-glutamine -> anthranilate + L-glutamate + H+ + Pyruvate  (cytosol)
   Genes: 1005416.3.1904_2_5.peg or 1005416.3.1905_1.peg
   MetaNetX MNXR32743

5. anthranilate phosphoribosyltransferase, EC 2.4.2.18
   anthranilate + 5-Phospho-alpha-D-ribose 1-diphosphate -> Diphosphate + N-(5-Phospho-D-ribosyl)anthranilate  (cytosol)
   Genes: 1005416.3.1904_2_5.peg
   MetaNetX MNXR68365

6. phosphoribosylanthranilate isomerase, EC 5.3.1.24
   N-(5-Phospho-D-ribosyl)anthranilate <-> 1-(2-Carboxyphenylamino)-1-deoxy-D-ribulose 5-phosphate  (cytosol)
   Genes: 1005416.3.1903_9_6.peg
   MetaNetX MNXR4422

7. indole-3-glycerol-phosphate synthase, EC 4.1.1.48
   1-(2-Carboxyphenylamino)-1-deoxy-D-ribulose 5-phosphate + H+ -> C-(3-Indolyl)-glycerol 3-phosphate + CO2 + H2O  (cytosol)
   Genes: 1005416.3.1903_9_6.peg
   MetaNetX MNXR3091

8. tryptophan synthase (indoleglycerol phosphate), EC 4.2.1.20
   C-(3-Indolyl)-glycerol 3-phosphate + L-serine -> Glyceraldehyde 3-phosphate + H2O + L-tryptophan  (cytosol)
   Genes: 1005416.3.1901_10.peg or 1005416.3.1902_11.peg
   MetaNetX MNXR7565

9. (1S,2R)-1-C-(indol-3-yl)glycerol 3-phosphate, EC 4.2.1.20
   C-(3-Indolyl)-glycerol 3-phosphate <-> Glyceraldehyde 3-phosphate + Indole  (cytosol)
   Genes: (EC970003_RS15190 and EC970003_RS15185) or EC970003_RS20860
   MetaNetX MNXR9546

10. tryptophan synthase (indole), EC 4.2.1.122, 4.2.1.20
   Indole + L-serine -> H2O + L-tryptophan  (cytosol)
   Genes: (EC970003_RS15185 and EC970003_RS15190) or EC970003_RS20860

11. L-Tryptophan Decarboxy-Lyase, EC 4.1.1.28
   H+ + L-tryptophan -> CO2 + Tryptamine  (cytosol)
   Genes: WP_001005582.1 or EC970003_RS01745
   Rhea 30342; KEGG R00685; MetaNetX MNXR101250

12. Tryptophan 2-monooxygenase, EC 1.13.12.3
   O2 + L-tryptophan -> CO2 + H2O + Indole-3-acetamide  (cytosol)
   MetaNetX MNXR7538

13. Tryptophanase (L-tryptophan) irreversible
   H2O + L-tryptophan -> Indole + Ammonium + Pyruvate  (cytosol)

14. anthranilate synthase 2, EC 4.1.3.27
   chorismate + Ammonium -> anthranilate + H2O + H+ + Pyruvate  (cytosol)
   Genes: (EC970003_RS15175 and EC970003_RS15170) or (EC970003_RS21045 or WP_000052201.1)
   MetaNetX MNXR81688

15. 5-(2-Formylethyl)-4,6-dihydroxypicolinate: NADP+ Oxidoreductase
   5-(beta-Formylethyl)-4,6-dihydroxypicolinate + H2O + NADP+ <-> 5-(beta-Carboxyethyl)-4,6-dihydroxypicolinate + 2 H+ + NADPH  (cytosol)
   Genes: WP_000799956.1 or EC970003_RS04655

16. 5-(2-Formylethyl)-4,6-dihydroxypicolinate: NAD+ Oxidoreductase
   5-(beta-Formylethyl)-4,6-dihydroxypicolinate + H2O + NAD+ <-> 5-(beta-Carboxyethyl)-4,6-dihydroxypicolinate + 2 H+ + NADH  (cytosol)
   Genes: WP_000799956.1 or EC970003_RS04655

17. Catalase, EC 1.11.1.6
   2 3-hydroxyanthranilate + 4 O2 -> Cinnavalininate + 2 Hydrogen peroxide + 4 H+ + 2 superoxide  (cytosol)
   Genes: WP_000488340.1 or EC970003_RS01810 or EC970003_RS13055 or EC970003_RS21470
   KEGG R02670

18. Picolinic Acid Decarboxylase, EC 4.1.1.45
   cis,cis-2-amino-3-(3-oxoprop-1-enyl)but-2-enedioate + H+ -> 2-aminomuconate 6-semialdehyde(1-) + CO2  (cytosol)
   Genes: WP_001301499.1
   Rhea 16560; KEGG R04323; MetaNetX MNXR102410

Genes: EC970003_RS01745, WP_001005582.1, EC970003_RS02330, EC970003_RS09670, WP_000656027.1, EC970003_RS07230, 1005416.3.1904_2_5.peg, 1005416.3.1905_1.peg, EC970003_RS15175, EC970003_RS15170, EC970003_RS21045, WP_000052201.1, WP_000799956.1, EC970003_RS04655, WP_000488340.1, EC970003_RS01810, EC970003_RS13055, EC970003_RS21470, 1005416.3.1903_9_6.peg, WP_001301499.1, 1005416.3.1901_10.peg, 1005416.3.1902_11.peg, EC970003_RS15185, EC970003_RS15190, EC970003_RS20860